A KEGG organism pathway
Organism: Bacillus velezensis UCMB5033 (Prokaryotes > Bacteria > Bacilli > Bacillus)
The steps and any description are KEGG's general ones. This genome's genes are matched to them by orthology.

[Genes]
* mfd (RBAU_0060): transcription-repair coupling factor [K03723; EC 5.6.2.4]
* uvrA (RBAU_3367): excinuclease ABC (subunit A) [K03701]
* uvrB (RBAU_3368): excinuclease ABC (subunit B) [K03702]
* uvrC (RBAU_2692): excinuclease ABC (subunit C) [K03703]
* pcrA (RBAU_0680): ATP-dependent DNA helicase [K03657; EC 5.6.2.4]
* yjcD (RBAU_1146): putative ATP-dependent DNA helicase [K03657; EC 5.6.2.4]
* helD (RBAU_3194): DNA 3'-5' helicase IV [K03657; EC 5.6.2.4]
* polA (RBAU_2750): DNA polymerase I [K02335; EC 2.7.7.7]
* ligA (RBAU_0681): DNA ligase [K01972; EC 6.5.1.2]

This pathway is Nucleotide excision repair - Bacillus velezensis UCMB5033.
KEGG pathway bama03420
Class: Genetic Information Processing > Replication and repair
